Roseburia intestinalis L1 82 (maitevs/proyecto_redes): Drug metabolism
Organism: Roseburia intestinalis
172 reactions and 5 genes.
The model file names no subsystems; reactions are grouped by the subsystem or pathway that their identifiers have in BiGG, VMH, KEGG or MetaCyc, so a group may be only a fragment of its pathway.

reaction | equation | compartment | EC | gene rule | PMID
Clonazepam Microbiota nitroreduction | Clonazepam + 3 H+ + 3 NADPH ⇌ 7-Aminoclonazepam + 2 H2O + 3 NADP+ | cytosol | - | 536231_5_1601_peg | -
Cytidine Deaminase (Gemcitabine) | Gemcitabine + H2O + H+ → 2,2-Difluorodeoxyuridine + Ammonium | cytosol | - | 536231_5_2602_peg | -
Nitrazepam Microbiota nitroreduction | 3 H+ + 3 NADPH + Nitrazepam, Benzalin, Neozepam ⇌ 7-Amino Nitrozepam + 2 H2O + 3 NADP+ | cytosol | - | 536231_5_1601_peg | -
B-Galactosidase (Lactulose), Extracellular | H2O + Lactulose → D-Fructose + D-Galactose | extracellular | - | 536231_5_642_9_peg or 536231_5_652_8_peg | -
1-hydroxy S-ibuprofen beta-glucuronidase | 1-hydroxy-S-ibuprofen-glucuronide + H2O → 1-hydroxy-S-ibuprofen + D-glucuronate + H+ | cytosol | - | 536231_5_640_56_peg | -
1-OH-midazolam-glucuronide beta-glucuronidase | 1-OH-midazolam-glucuronide + H2O → 1-OH-midazolam + D-glucuronate | cytosol | - | 536231_5_640_56_peg | -
2-hydroxy-atorvastatin-acyl-glucuronide beta-glucuronidase | 2-hydroxy-atorvastatin-acyl-glucuronide + H2O → 2-hydroxy-atorvastatin acid / ortho-hydroxy-atorvastatin acid + D-glucuronate + H+ | cytosol | - | 536231_5_640_56_peg | -
2-hydroxy-atorvastatin-lactone-glucuronide beta-glucuronidase | 2-hydroxy-atorvastatin-lactone-glucuronide + H2O → 2-hydroxy-atorvastatin-lactone / ortho-hydroxy-atorvastatin lactone + D-glucuronate | cytosol | - | 536231_5_640_56_peg | -
2-hydroxy-S-ibuprofen beta-glucuronidase | 2-hydroxy-S-ibuprofen-glucuronide + H2O → 2-hydroxy-S-ibuprofen + D-glucuronate + H+ | cytosol | - | 536231_5_640_56_peg | -
2-Hydroxy Carbamazepine Glucuronide beta-glucuronidase | 2-Hydroxy Carbamazepine Glucuronide + H2O → 2-Hydroxycarbamazepine + D-glucuronate | cytosol | - | 536231_5_640_56_peg | -
2-Hydroxymetronidazole Glucuronide beta-glucuronidase | 2-Hydroxymetronidazole Glucuronide + H2O → 2-Hydroxymetronidazole + D-glucuronate | cytosol | - | 536231_5_640_56_peg | -
3-hydroxy S-ibuprofen beta-glucuronidase | 3-hydroxy-S-ibuprofen-glucuronide + H2O → 3-hydroxy-S-ibuprofen + D-glucuronate + H+ | cytosol | - | 536231_5_640_56_peg | -
3-Hydroxy Carbamazepine Glucuronide beta-glucuronidase | 3-Hydroxy Carbamazepine Glucuronide + H2O → 3-Hydroxycarbamazepine + D-glucuronate | cytosol | - | 536231_5_640_56_peg | -
3-Hydroxydesloratadine Glucuronide beta-glucuronidase | 3-Hydroxydesloratadine Glucuronide + H2O → 3-Hydroxydesloratadine + D-glucuronate | cytosol | - | 536231_5_640_56_peg | -
3-Hydroxy N-Desethylamiodarone Glucuronide (3-Hydroxy_MDEA_Glc) (M15) beta-glucuronidase | 3-Hydroxy-N-desethylamiodarone Glucuronide (3-Hydroxy-MDEA-Glc) (M15) + H2O → 3-Hydroxy-N-desethylamiodarone (3-Hydroxy-MDEA) (M8) + D-glucuronate | cytosol | - | 536231_5_640_56_peg | -
3-Hydroxymorphinan O-Glucuronide beta-glucuronidase | 3-Hydroxymorphinan O-Glucuronide + H2O → 3-Hydroxymorphinan + D-glucuronate | cytosol | - | 536231_5_640_56_peg | -
4-Dehydroxytempol 1-O-Glucuronide beta-glucuronidase | H2O + 4-Dehydroxytempol 1-O-Glucuronide → D-glucuronate + 4-Dehydroxytempol | cytosol | - | 536231_5_640_56_peg | -
4-OH-midazolam-glucuronide beta-glucuronidase | 4-OH-midazolam-glucuronide + H2O → 4-OH-midazolam + D-glucuronate | cytosol | - | 536231_5_640_56_peg | -
4-Hydroxydiclofenac Glucuronide beta-glucuronidase | H2O + 4-Hydroxydiclofenac Glucuronide → D-glucuronate + 4-Hydroxydiclofenac | cytosol | - | 536231_5_640_56_peg | -
4-Hydroxybenzyl Ketoprofen Glucuronide beta-glucuronidase | H2O + 4-Hydroxybenzyl Ketoprofen Glucuronide → D-glucuronate + 4-Hydroxybenzyl Ketoprofen | cytosol | - | 536231_5_640_56_peg | -
4-Hydroxy Levamisole Glucuronide beta-glucuronidase | 4-Hydroxy Levamisole Glucuronide + H2O → 4-Hydroxy Levamisole (M1) + D-glucuronate | cytosol | - | 536231_5_640_56_peg | -
4-Hydroxymethamphetamine Glucuronide beta-glucuronidase | H2O + 4-Hydroxymethamphetamine Glucuronide → D-glucuronate + 4-Hydroxymethamphetamine | cytosol | - | 536231_5_640_56_peg | -
4-Hydroxypropranolol Glucuronide beta-glucuronidase | 4-Hydroxypropranolol Glucuronide + H2O → 4-Hydroxypropanolol + D-glucuronate | cytosol | - | 536231_5_640_56_peg | -
4-Hydroxy Triazolam Glucuronide beta-glucuronidase | 4-Hydroxy Triazolam Glucuronide + H2O → 4-Hydroxytriazolam + D-glucuronate | cytosol | - | 536231_5_640_56_peg | -
4-Hydroxyvoriconazole Glucuronide beta-glucuronidase | H2O + 4-Hydroxyvoriconazole Glucuronide → D-glucuronate + 4-Hydroxyvoriconazole | cytosol | - | 536231_5_640_56_peg | -
5-hydroxy-fluvastatin-glucuronide beta-glucuronidase | 5-hydroxy-fluvastatin-glucuronide + H2O → 5-hydroxy-fluvastatin + D-glucuronate | cytosol | - | 536231_5_640_56_peg | -
5-Hydroxy-Sulfapyridine-O-Glucuronide beta-glucuronidase | 5-Hydroxy-Sulfapyridine-O-Glucuronide + H2O → 5-Hydroxy-Sulfapyridine + D-glucuronate + H+ | cytosol | - | 536231_5_640_56_peg | -
6-beta-OH-gliclazide-glucuronide beta-glucuronidase | 6-beta-OH-gliclazide-glucuronide + H2O → 6-beta-OH-gliclazide + D-glucuronate | cytosol | - | 536231_5_640_56_peg | -
6-hydroxy-fluvastatin-glucuronide beta-glucuronidase | 6-hydroxy-fluvastatin-glucuronide + H2O → 6-hydroxy-fluvastatin + D-glucuronate | cytosol | - | 536231_5_640_56_peg | -
7-beta-OH-gliclazide beta-glucuronidase | 7-beta-OH-gliclazide-glucuronide + H2O → 7-beta-OH-gliclazide + D-glucuronate | cytosol | - | 536231_5_640_56_peg | -
7-hydroxy-Efavirenz Glucuronide beta-glucuronidase | H2O + 7-hydroxy-Efavirenz Glucuronide → D-glucuronate + 7-hydroxy-Efavirenz | cytosol | - | 536231_5_640_56_peg | -
8 14-Dihydroxyefavirenz Glucuronide beta-glucuronidase | H2O + 8,14-Dihydroxyefavirenz Glucuronide → D-glucuronate + 8,14-Dihydroxyefavirenz | cytosol | - | 536231_5_640_56_peg | -
8-hydroxy-Efavirenz Glucuronide beta-glucuronidase | H2O + 8-hydroxy-Efavirenz Glucuronide → D-glucuronate + 8-hydroxy-Efavirenz | cytosol | - | 536231_5_640_56_peg | -
Acetaminophen glucuronide beta-glucuronidase | Acetaminophen glucuronide + H2O → Acetaminophen/ paracetamol + D-glucuronate | cytosol | - | 536231_5_640_56_peg | -
Acetaminophen Glucuronide beta-glucuronidase | Acetaminophen Glucuronide + H2O → Acetaminophen/ paracetamol + D-glucuronate | cytosol | - | 536231_5_640_56_peg | -
Acetyl 4-Aminobenzoylglycine Glucuronide beta-glucuronidase | Acetyl 4-Aminobenzoylglycine Glucuronide + H2O → Acetyl 4-Aminobenzoylglycine + D-glucuronate | cytosol | - | 536231_5_640_56_peg | -
4-Hydroxyalprazolam Glucuronide beta-glucuronidase | 4-Hydroxyalprazolam Glucuronide + H2O → 4-Hydroxyalprazolam + D-glucuronate | cytosol | - | 536231_5_640_56_peg | -
Alpha-Hydroxyalprazolam Glucuronide beta-glucuronidase | Alpha-Hydroxyalprazolam Glucuronide + H2O → Alpha-Hydroxyalprazolam + D-glucuronate | cytosol | - | 536231_5_640_56_peg | -
Desmethylalfentanil Glucuronide (AM14 Glucuronide) beta-glucuronidase | H2O + Desmethylalfentanil Glucuronide (AM14 Glucuronide) → D-glucuronate + Desmethylalfentanil (AM14) | cytosol | - | 536231_5_640_56_peg | -
AM1c-glucuronide (cyclosporine) beta-glucuronidase | AM1c-glucuronide (cyclosporine) + H2O → AM1c (cyclosporine) + D-glucuronate | cytosol | - | 536231_5_640_56_peg | -
N-(4-Hydroxyphenyl)Propanamide Glucuronide (AM5 Glucuronide) beta-glucuronidase | H2O + N-(4-Hydroxyphenyl)Propanamide Glucuronide (AM5 Glucuronide) → D-glucuronate + N-(4-Hydroxyphenyl)Propanamide (AM5) | cytosol | - | 536231_5_640_56_peg | -
Desmethylnoralfentanil Glucuronide (AM6 Glucuronide) beta-glucuronidase | H2O + Desmethylnoralfentanil Glucuronide (AM6 Glucuronide) → D-glucuronate + Desmethylnoralfentanil (AM6) | cytosol | - | 536231_5_640_56_peg | -
Carboxylamiodarone Glucuronide (M19) beta-glucuronidase | H2O + Carboxylamiodarone Glucuronide (M19) → D-glucuronate + Carboxylamiodarone (M12) | cytosol | - | 536231_5_640_56_peg | -
Amiodarone Glucuronide (M16) beta-glucuronidase | H2O + Amiodarone Glucuronide (M16) → D-glucuronate + Amiodarone | cytosol | - | 536231_5_640_56_peg | -
Amantadine M6 Glucuronide beta-glucuronidase | Amantadine M6 Glucuronide + H2O → Oxidation Product Of M3 M6 + D-glucuronate | cytosol | - | 536231_5_640_56_peg | -
4-Aminobenzoylglycine Glucuronide beta-glucuronidase | 4-Aminobenzoylglycine Glucuronide + H2O → 4-Aminobenzoylglycine + D-glucuronate | cytosol | - | 536231_5_640_56_peg | -
Atorvastatin-acyl-glucuronide / G2 beta-glucuronidase | Atorvastatin-acyl-glucuronide / G2 → Atorvastatin-lactone + D-glucuronate | cytosol | - | 536231_5_640_56_peg | -
Atorvastatin-ether-glucuronide -G1 beta-glucuronidase | H2O + Atorvastatin-ether-glucuronide -G1 → D-glucuronate + Atorvastatin acid | cytosol | - | 536231_5_640_56_peg | -
Atorvastatin-lactone-ether-glucuronide / G3 beta-glucuronidase | Atorvastatin-lactone-ether-glucuronide / G3 + H2O → Atorvastatin-lactone + D-glucuronate | cytosol | - | 536231_5_640_56_peg | -
Bis-(P-Hydroxy-Phenyl)-Pyridyl-2-Methane Glucuronide beta-glucuronidase | Bis-(P-Hydroxy-Phenyl)-Pyridyl-2-Methane Glucuronide + H2O → (Bis-(P-Hydroxyphenyl)-Pyridyl-2-Methane + D-glucuronate + H+ | cytosol | - | 536231_5_640_56_peg | -
BILR M10 beta-glucuronidase | BILR M10 + H2O → BILR 355 + D-glucuronate + H+ | cytosol | - | 536231_5_640_56_peg | -
BILR M12 beta-glucuronidase | BILR M12 + H2O → BILR M7 + D-glucuronate + H+ | cytosol | - | 536231_5_640_56_peg | -
BILR M15 beta-glucuronidase | BILR M15 + H2O → BILR M14 + D-glucuronate + H+ | cytosol | - | 536231_5_640_56_peg | -
BILR M16 beta-glucuronidase | BILR M16 + H2O → BILR 355 + D-glucuronate + H+ | cytosol | - | 536231_5_640_56_peg | -
Bosentan Glucuronide beta-glucuronidase | H2O + Bosentan Glucuronide → D-glucuronate + Bosentan | cytosol | - | 536231_5_640_56_peg | -
Benzoic Acid Glucuronide beta-glucuronidase | Benzoic Acid Glucuronide + H2O → Benzoate + D-glucuronate + H+ | cytosol | - | 536231_5_640_56_peg | -
S-carboxy ibuprofen beta-glucuronidase | S-carboxy ibuprofen glucuronide + H2O → S-carboxy ibuprofen + D-glucuronate + H+ | cytosol | - | 536231_5_640_56_peg | -
Carbamazepine Glucuronide beta-glucuronidase | Carbamazepine Glucuronide + H2O → Carbamazepine + D-glucuronate | cytosol | - | 536231_5_640_56_peg | -
CD6168 Glucuronide beta-glucuronidase | CD6168 Glucuronide + H2O → CD6168 + D-glucuronate + 2 H+ | cytosol | - | 536231_5_640_56_peg | -
Chloramphenicol 3-Glucuronide beta-glucuronidase | Chloramphenicol 3-Glucuronide + H2O → Chloramphenicol + D-glucuronate | cytosol | - | 536231_5_640_56_peg | -
Chloramphenicol Microbiota nitroreduction | Chloramphenicol + H+ + NADPH ⇌ H2O + NADP+ + Nitrosochloramphenicol | cytosol | - | 536231_5_1601_peg | -
Carboxycelecoxib Glucuronide beta-glucuronidase | Carboxycelecoxib Glucuronide + H2O → Carboxycelecoxib + D-glucuronate + H+ | cytosol | - | 536231_5_640_56_peg | -
Celecoxib Glucuronide beta-glucuronidase | Celecoxib Glucuronide + H2O → Celecoxib + D-glucuronate | cytosol | - | 536231_5_640_56_peg | -
Clopidogrel Acyl-Beta-D-Glucuronide beta-glucuronidase | Clopidogrel Acyl-Beta-D-glucuronide + H2O → Clopidogrel Carboxylic Acid + D-glucuronate | cytosol | - | 536231_5_640_56_peg | -
Cerivastatin-M1-glucuronide beta-glucuronidase | Cerivastatin-M1-glucuronide + H2O → Cerivastatin-M1 + D-glucuronate | cytosol | - | 536231_5_640_56_peg | -
Cerivastatin-M23-glucuronide beta-glucuronidase | Cerivastatin-M23-glucuronide + H2O → Cerivastatin-M23 + D-glucuronate | cytosol | - | 536231_5_640_56_peg | -
Deaminated Amiodarone Glucuronide (M14) beta-glucuronidase | Deaminated Amiodarone Glucuronide (M14) + H2O → Deaminated Amiodarone (M5) + D-glucuronate | cytosol | - | 536231_5_640_56_peg | -
Diclofenac Acyl Glucuronide beta-glucuronidase | Diclofenac Acyl Glucuronide + H2O → Diclofenac + D-glucuronate + H+ | cytosol | - | 536231_5_640_56_peg | -
Di-N-Desethylamiodarone Glucuronide Conjugate (DDEA_Glc) beta-glucuronidase | Di-N-desethylamiodarone Glucuronide Conjugate (DDEA-Glc) + H2O → Di-N-desethylamiodarone (DDEA) + D-glucuronate | cytosol | - | 536231_5_640_56_peg | -
Desmethylastemozole Glucuronide beta-glucuronidase | Desmethylastemozole Glucuronide + H2O → Desmethylastemizole + D-glucuronate | cytosol | - | 536231_5_640_56_peg | -
Digoxin 16-Glucuronide beta-glucuronidase | Digoxin 16-Glucuronide + H2O → Digoxin + D-glucuronate | cytosol | - | 536231_5_640_56_peg | -
Deleobuvir Glucuronide beta-glucuronidase | Deleobuvir Glucuronide + H2O → Deleobuvir + D-glucuronate + 2 H+ | cytosol | - | 536231_5_640_56_peg | -
Donepezil Metabolite M11 beta-glucuronidase | Donepezil Metabolite M11 + H2O → 6-O-Desmethyldonepezil + D-glucuronate | cytosol | - | 536231_5_640_56_peg | -
Donepezil Metabolite M12 beta-glucuronidase | Donepezil Metabolite M12 + H2O → 5-O-Desmethyl Donepezil + D-glucuronate | cytosol | - | 536231_5_640_56_peg | -
Donepezil Metabolite M13 beta-glucuronidase | Donepezil Metabolite M13 + H2O → Donepezil Metabolite M9 + D-glucuronate | cytosol | - | 536231_5_640_56_peg | -
Donepezil Metabolite M14 beta-glucuronidase | Donepezil Metabolite M14 + H2O → Donepezil Metabolite M9 + D-glucuronate | cytosol | - | 536231_5_640_56_peg | -
Etravarine Dihydroxylated Glucuronide beta-glucuronidase | H2O + Etravarine Dihydroxylated Glucuronide → D-glucuronate + Etravarine Dihydroxylated (M4, M5, M6) | cytosol | - | 536231_5_640_56_peg | -
Dihydroxyvoriconazole Glucuronide beta-glucuronidase | Dihydroxyvoriconazole Glucuronide + H2O → Dihydroxyvoriconazole + D-glucuronate + H+ | cytosol | - | 536231_5_640_56_peg | -
Dextrorphan O-Glucuronide beta-glucuronidase | Dextrorphan O-Glucuronide + H2O → Dextrorphan + D-glucuronate | cytosol | - | 536231_5_640_56_peg | -
Efavirenz Glucuronide beta-glucuronidase | H2O + Efavirenz Glucuronide → D-glucuronate + Efavirenz | cytosol | - | 536231_5_640_56_peg | -
Eltrombopag Glucuronide (M2) beta-glucuronidase | Eltrombopag Glucuronide (M2) + H2O → Eltrombopag + D-glucuronate + H+ | cytosol | - | 536231_5_640_56_peg | -
Eltrombopag M3 (Glucuronide Conjugate) beta-glucuronidase | 2 S-Adenosyl-L-homocysteine + Eltrombopag M3 (Glucuronide Conjugate) + 4 H+ + 2 NADH → 2 S-Adenosyl-L-methionine + D-glucuronate + 2 NAD+ + Sb-611855 (Intermediate Of M3) | cytosol | - | 536231_5_640_56_peg | -
Eltrombopag M4 (Glucuronide Conjugate) beta-glucuronidase | Eltrombopag M4 (Glucuronide Conjugate) + H2O → D-glucuronate + H+ + Sb-Y (Intermediate Of M4) | cytosol | - | 536231_5_640_56_peg | -
Estradiol-17-glucuronide beta-glucuronidase | 17beta-estradiol 3-glucosiduronic acid + H2O → Estradiol + D-glucuronate + H+ | cytosol | - | 536231_5_640_56_peg | -
Estriol-16-glucuronide beta-glucuronidase | H2O + 16-Glucuronide-estriol → Estriol + D-glucuronate | cytosol | - | 536231_5_640_56_peg | -
Estrone-3-glucuronide beta-glucuronidase | Estrone 3-glucosiduronic acid + H2O → Estrone + D-glucuronate + H+ | cytosol | - | 536231_5_640_56_peg | -
Ezetimibe Glucuronide beta-glucuronidase | Ezetimibe Glucuronide + H2O → Ezetimibe + D-glucuronate | cytosol | - | 536231_5_640_56_peg | -
Fluvstatin-glucuronide beta-glucuronidase | Fluvstatin-glucuronide + H2O → Fluvastatin + D-glucuronate | cytosol | - | 536231_5_640_56_peg | -
Des-isopropyl-dihydro-fluvastatin-tetranor-glucuronide beta-glucuronidase | Des-isopropyl-dihydro-fluvastatin-tetranor-glucuronide + H2O → Des-isopropyl-dihydro-fluvastatin-tetranor + D-glucuronate + H+ | cytosol | - | 536231_5_640_56_peg | -
Glucuronide-conjugate of 3-methoxy-acetaminophen beta-glucuronidase | H2O + Glucuronide-conjugate of 3-methoxy-acetaminophen → D-glucuronate + 3-methoxy-acetaminophen | cytosol | - | 536231_5_640_56_peg | -
Galantamine Glucuronide beta-glucuronidase | Galantamine Glucuronide + H2O → D-glucuronate + Galantamine | cytosol | - | 536231_5_640_56_peg | -
Gemfibrozil 1-O-Beta-Glucuronide beta-glucuronidase | Gemfibrozil 1-O-Beta-Glucuronide + H2O → D-glucuronate + Gemfibrozil + H+ | cytosol | - | 536231_5_640_56_peg | -
M3 Glucuronide beta-glucuronidase | M3 Glucuronide + H2O → D-glucuronate + Gemfibrozil M3 (Benzoic Acid Metabolite) + H+ | cytosol | - | 536231_5_640_56_peg | -
M2 Glucuronide beta-glucuronidase | M2 Glucuronide + H2O → D-glucuronate + Gemfibrozil M2 (Benzyl Alcohol Metabolite) + H+ | cytosol | - | 536231_5_640_56_peg | -
M1 Glucuronide beta-glucuronidase | M1 Glucuronide + H2O → D-glucuronate + Gemfibrozil M1 (4-Ring Hydroxylated Metabolite) + H+ | cytosol | - | 536231_5_640_56_peg | -
Glucuronide-thiomethyl-acetaminophen conjugate beta-glucuronidase | Glucuronide-thiomethyl-acetaminophen conjugate + H2O → D-glucuronate + Thiomethyl-conjugate-acetaminophen | cytosol | - | 536231_5_640_56_peg | -
Hesperetin 3 7-Diglucuronide beta-glucuronidase | H2O + Hesperetin 3,7-Diglucuronide → D-glucuronate + Hesperetin 7-O-Glucuronide (Aglycone Of Hesperidin) | cytosol | - | 536231_5_640_56_peg | -
Hesperetin 7-O-Glucuronide (Aglycone Of Hesperidin) beta-glucuronidase | H2O + Hesperetin 7-O-Glucuronide (Aglycone Of Hesperidin) → D-glucuronate + Hesperetin | cytosol | - | 536231_5_640_56_peg | -
Hesperetin 3 7-Diglucuronide beta-glucuronidase | H2O + Hesperetin 3,7-Diglucuronide → D-glucuronate + Hesperetin 3-O-Glucuronide (Aglycone Of Hesperidin) | cytosol | - | 536231_5_640_56_peg | -
Hesperetin 3-O-Glucuronide (Aglycone Of Hesperidin) beta-glucuronidase | H2O + Hesperetin 3-O-Glucuronide (Aglycone Of Hesperidin) → D-glucuronate + Hesperetin | cytosol | - | 536231_5_640_56_peg | -
Hesperetin 3-O-Glucuronide 7-Sulfate beta-glucuronidase | H2O + Hesperetin 3-O-Glucuronide 7-Sulfate → D-glucuronate + Hesperetin 7-O-Sulfate | cytosol | - | 536231_5_640_56_peg | -
Hesperetin 7-O-Glucuronide 3-Sulfate beta-glucuronidase | H2O + Hesperetin 7-O-Glucuronide 3-Sulfate → D-glucuronate + Hesperetin 3-O-Sulfate | cytosol | - | 536231_5_640_56_peg | -
Ibuprofen acyl glucuronide beta-glucuronidase | H2O + Ibuprofen acyl glucuronide → D-glucuronate + H+ + Ibuprofen-S | cytosol | - | 536231_5_640_56_peg | -
Indomethacin Glucuronide beta-glucuronidase | H2O + Indomethacin Glucuronide → D-glucuronate + H+ + Indomethacin | cytosol | - | 536231_5_640_56_peg | -
Indanyl Glucuronide M1 beta-glucuronidase | H2O + Indanyl Glucuronide M1 → D-glucuronate + H+ + Indinavir | cytosol | - | 536231_5_640_56_peg | -
Isosorbide 5-Mononitrate 2-Beta-D-Glucuronide beta-glucuronidase | H2O + Isosorbide 5-Mononitrate 2-Beta-D-glucuronide → D-glucuronate + Isosorbide 5-Mononitrate | cytosol | - | 536231_5_640_56_peg | -
Ketoprofen Glucuronide beta-glucuronidase | H2O + Ketoprofen Glucuronide → D-glucuronate + H+ + Ketoprofen (2-(3-Benzoylphenyl)Propionic Acid) | cytosol | - | 536231_5_640_56_peg | -
Losartan-N1-glucuronide beta-glucuronidase | H2O + Losartan-N1-glucuronide → D-glucuronate + H+ + Losartan | cytosol | - | 536231_5_640_56_peg | -
Losartan-M4 (glucuronide derivative) beta-glucuronidase | H2O + Losartan-M4 (glucuronide derivative) → D-glucuronate + H+ + Losartan-E3174/ losartan-M6 | cytosol | - | 536231_5_640_56_peg | -
Losartan-N2-glucuronide / Losartan-M7 beta-glucuronidase | H2O + Losartan-N2-glucuronide / Losartan-M7 → D-glucuronate + H+ + Losartan | cytosol | - | 536231_5_640_56_peg | -
Midazolam-glucuronide beta-glucuronidase | H2O + Midazolam-Glucuronide → D-glucuronate + H+ + Midazolam | cytosol | - | 536231_5_640_56_peg | -
Midazolam Glucuronide beta-glucuronidase | H2O + Midazolam Glucuronide → D-glucuronate + Midazolam | cytosol | - | 536231_5_640_56_peg | -
Misonidazole Glucuronide beta-glucuronidase | H2O + Misonidazole Glucuronide → D-glucuronate + Misonidazole | cytosol | - | 536231_5_640_56_peg | -
Morphine 3-Glucuronide beta-glucuronidase | H2O + Morphine 3-Glucuronide → D-glucuronate + Morphine | cytosol | - | 536231_5_640_56_peg | -
Morphine 6-Glucuronide beta-glucuronidase | H2O + Morphine 6-Glucuronide → D-glucuronate + Morphine | cytosol | - | 536231_5_640_56_peg | -
Metronidazole Beta-D-Glucuronide beta-glucuronidase | H2O + Metronidazole Beta-D-glucuronide → D-glucuronate + Metronidazole | cytosol | - | 536231_5_640_56_peg | -
Nisoldipine (M5) Glucuronide beta-glucuronidase | H2O + Nisoldipine (M5) Glucuronide → D-glucuronate + H+ + Nisoldipine (M5) | cytosol | - | 536231_5_640_56_peg | -
Norverapamil Glucuronide beta-glucuronidase | H2O + H+ + Norverapamil Glucuronide → D-glucuronate + Norverapamil | cytosol | - | 536231_5_640_56_peg | -
N-Hydroxylated Phenacetin Glucuronide beta-glucuronidase | N-Hydroxylated Phenacetin Glucuronide + H2O → N-Hydroxylated Phenacetin + D-glucuronate | cytosol | - | 536231_5_640_56_peg | -
O-Desmethylepigalantamine Glucuronide beta-glucuronidase | H2O + O-Desmethylepigalantamine Glucuronide → D-glucuronate + O-Desmethylepigalantamine | cytosol | - | 536231_5_640_56_peg | -
O-Desmethylgalantamine Glucuronide beta-glucuronidase | H2O + O-Desmethylgalantamine Glucuronide → D-glucuronate + O-Desmethylgalantamine | cytosol | - | 536231_5_640_56_peg | -
Etravarine Monohydroxylated Glucuronide (M7) beta-glucuronidase | H2O + Etravarine Monohydroxylated Glucuronide (M7) → D-glucuronate + H+ + Etravarine Monohydroxylated (M1, M2, M3) | cytosol | - | 536231_5_640_56_peg | -
Phenobarbital O-Glucuronide beta-glucuronidase | H2O + Phenobarbital O-Glucuronide → D-glucuronate + P-Hydroxyphenobarbital | cytosol | - | 536231_5_640_56_peg | -
3-(3-Hydroxyphenyl)Propionate Glucuronide beta-glucuronidase | H2O + 3-(3-Hydroxyphenyl)Propionate Glucuronide → D-glucuronate + P-hydroxyphenylpropionic acid | cytosol | - | 536231_5_640_56_peg | -
Phenacetin Glucuronide beta-glucuronidase | H2O + Phenacetin Glucuronide → N-Hydroxylated Phenacetin + D-glucuronate | cytosol | - | 536231_5_640_56_peg | -
Probenecid Acyl Beta-D-Glucuronide beta-glucuronidase | H2O + Probenecid Acyl Beta-D-glucuronide → D-glucuronate + H+ + Probenecid | cytosol | - | 536231_5_640_56_peg | -
Prontosil Glucuronide beta-glucuronidase | H2O + Prontosil Glucuronide → D-glucuronate + Prontosil | cytosol | - | 536231_5_640_56_peg | -
Propranolol Glucuronide beta-glucuronidase | H2O + Propranolol Glucuronide → D-glucuronate + Propranolol | cytosol | - | 536231_5_640_56_peg | -
Paroxetine Mii Glucuronide beta-glucuronidase | H2O + Paroxetine Mii Glucuronide → D-glucuronate + H+ + Paroxetine Mii | cytosol | - | 536231_5_640_56_peg | -
Paroxetine Mi Glucuronide beta-glucuronidase | H2O + Paroxetine Mi Glucuronide → D-glucuronate + H+ + Paroxetine Mi | cytosol | - | 536231_5_640_56_peg | -
Pitavastatin-glucuronide beta-glucuronidase | H2O + Pitavastatin-glucuronide → H+ + D-glucuronate + Pitavastatin | cytosol | - | 536231_5_640_56_peg | -
Pravastatin glucuronide beta-glucuronidase | H2O + Pravastatin glucuronide → D-glucuronate + Pravastatin | cytosol | - | 536231_5_640_56_peg | -
Lactam N-Glucuronide Of R406 beta-glucuronidase | H2O + Lactam-N-glucuronide Of R406 → D-glucuronate + R406 | cytosol | - | 536231_5_640_56_peg | -
Glucuronide R529 beta-glucuronidase | H2O + Glucuronide R529 → D-glucuronate + R529 | cytosol | - | 536231_5_640_56_peg | -
Regorafenib-glucuronide beta-glucuronidase | H2O + Regorafenib-N-ß-glucuronide → D-glucuronate + H+ + Regorafenib | cytosol | - | 536231_5_640_56_peg | -
Repaglinide Acyl-Beta-D-Glucuronide beta-glucuronidase | H2O + Repaglinide Acyl-Beta-D-glucuronide → D-glucuronate + H+ + Repaglinide | cytosol | - | 536231_5_640_56_peg | -
SKF 104557 Carbamyl Glucuronide beta-glucuronidase | H2O + SKF 104557 Carbamyl Glucuronide → CO2 + D-glucuronate + H+ + SKF 104557 (N-Despropyl Ropinirole) | cytosol | - | 536231_5_640_56_peg | -
SKF 96990 Glucuronide beta-glucuronidase | H2O + SKF 96990 Glucuronide → D-glucuronate + SKF 96990 | cytosol | - | 536231_5_640_56_peg | -
SKF 89124 Glucuronide beta-glucuronidase | H2O + SKF 89124 Glucuronide → D-glucuronate + Hydroxy Ropinirole | cytosol | - | 536231_5_640_56_peg | -
Rosuvastatin-glucuronide beta-glucuronidase | H2O + Rosuvastatin-glucuronide → H+ + D-glucuronate + Rosuvastatin | cytosol | - | 536231_5_640_56_peg | -
SCH 488128 beta-glucuronidase | H2O + SCH 488128 → Ezetimibe + D-glucuronate | cytosol | - | 536231_5_640_56_peg | -
SCH 57871 Glucuronide beta-glucuronidase | H2O + SCH 57871 Glucuronide → D-glucuronate + SCH 57871 | cytosol | - | 536231_5_640_56_peg | -
Nw 1689 Acyl Glucuronide beta-glucuronidase | H2O + Nw 1689 Acyl Glucuronide → D-glucuronate + H+ + Nw 1689 (N-Dealkylated Safinamide) | cytosol | - | 536231_5_640_56_peg | -
Sulfathiazole Glucuronide beta-glucuronidase | H2O + Sulfathiazole Glucuronide → D-glucuronate + Sulfathiazole | cytosol | - | 536231_5_640_56_peg | -
Simvastatin-acyl-glucuronide beta-glucuronidase | H2O + Simvastatin-acyl-glucuronide → D-glucuronate + H+ + Simvastatin dihydroxy acid form | cytosol | - | 536231_5_640_56_peg | -
2-Sulfamoylacetylphenol Glucuronide beta-glucuronidase | H2O + 2-Sulfamoylacetylphenol Glucuronide → D-glucuronate + 2-Sulfamoylacetylphenol | cytosol | - | 536231_5_640_56_peg | -
SN38 glucuronide beta-glucuronidase | H2O + SN38 glucuronide → D-glucuronate + SN-38 | cytosol | - | 536231_5_640_56_peg | -
Sulfinpyrazone Glucuronide beta-glucuronidase | H2O + Sulfinpyrazone Glucuronide → D-glucuronate + Sulfinpyrazone + H+ | cytosol | - | 536231_5_640_56_peg | -
Sulfinpyrazone Sulfone Glucuronide beta-glucuronidase | H2O + Sulfinpyrazone Sulfone Glucuronide → D-glucuronate + Sulfinpyrazone Sulfone + H+ | cytosol | - | 536231_5_640_56_peg | -
Sitagliptin M3 (Ether Glucuronide Conjugate Of A Hydroxylated Derivative) beta-glucuronidase | H2O + Sitagliptin M3 (Ether Glucuronide Conjugate Of A Hydroxylated Derivative) → D-glucuronate + Sitagliptin | cytosol | - | 536231_5_640_56_peg | -
Sitagliptin M4 (N-Carbomyl Glucuronide Conjugate) beta-glucuronidase | H2O + H+ + Sitagliptin M4 (N-Carbomyl Glucuronide Conjugate) → CO2 + D-glucuronate + Sitagliptin | cytosol | - | 536231_5_640_56_peg | -
S-4-Hydroxywarfarin Glucuronate beta-glucuronidase | S-4-Hydroxywarfarin Glucuronate + H2O → S-4-Hydroxywarfarin + D-glucuronate + 2 H+ | cytosol | - | 536231_5_640_56_peg | -
S-6-Hydroxywarfarin Glucuronate beta-glucuronidase | S-6-Hydroxywarfarin Glucuronate + H2O → S-6-Hydroxywarfarin + D-glucuronate + 2 H+ | cytosol | - | 536231_5_640_56_peg | -
N-(2-Methyl-3-Chlorophenyl)-Anthranilic Acid beta-glucuronidase | H2O + N-(2-Methyl-3-Chlorophenyl)-Anthranilic Acid → D-glucuronate + H+ + Tolfenamic Acid | cytosol | - | 536231_5_640_56_peg | -
Troglitazone Glucuronide beta-glucuronidase | H2O + Troglitazone Glucuronide → D-glucuronate + Troglitazone | cytosol | - | 536231_5_640_56_peg | -
N-(2-Hydroxymethyl-3-Chlorophenyl)-Anthranilic Acid beta-glucuronidase | H2O + Tolfenamic acid M1 → D-glucuronate + H+ + Tolfenamic Acid 2 | cytosol | - | 536231_5_640_56_peg | -
N-(2-Hydroxymethyl-3-Chloro-4-Hydroxyphenyl)-Anthranilic Acid beta-glucuronidase | H2O + Tolfenamic acid M2 → D-glucuronate + H+ + Tolfenamic Acid 2A | cytosol | - | 536231_5_640_56_peg | -
N-(2-Formyl-3-Chlorophenyl) Anthranilic Acid beta-glucuronidase | H2O + Tolfenamic acid M3 → D-glucuronate + H+ + Tolfenamic Acid 3 | cytosol | - | 536231_5_640_56_peg | -
Tolfenamic Acid M4A beta-glucuronidase | H2O + Tolfenamic Acid M4A → D-glucuronate + H+ + Tolfenamic Acid 1A | cytosol | - | 536231_5_640_56_peg | -
N-(2-Methyl-3- Chloro-4-Hydroxyphenyl)-Anthranilic Acid beta-glucuronidase | H2O + Tolfenamic acid M4 → D-glucuronate + H+ + Tolfenamic Acid 1A | cytosol | - | 536231_5_640_56_peg | -
Tolfenamic Acid M5A beta-glucuronidase | H2O + Tolfenamic Acid M5A → D-glucuronate + Tolfenamic Acid 1B | cytosol | - | 536231_5_640_56_peg | -
Tolfenamic Acid M5B beta-glucuronidase | H2O + Tolfenamic Acid M5B → D-glucuronate + Tolfenamic acid M5 | cytosol | - | 536231_5_640_56_peg | -
N-(2-Methyl-3-Chloro-5-Hydroxyphenyl)-Anthranilic Acid beta-glucuronidase | H2O + Tolfenamic acid M5 → D-glucuronate + H+ + Tolfenamic Acid 1B | cytosol | - | 536231_5_640_56_peg | -
N-(2-Carboxy-3-Chlorophenyl)-Anthranilic Acid beta-glucuronidase | H2O + Tolfenamic acid M6 → D-glucuronate + H+ + Tolfenamic Acid 4 | cytosol | - | 536231_5_640_56_peg | -
N-(2-Methyl-3-Chloro-4-Metoxyphenyl)-Anthranilic Acid beta-glucuronidase | H2O + Tolfenamic acid M9 → D-glucuronate + H+ + Tolfenamic Acid 1X | cytosol | - | 536231_5_640_56_peg | -
Telmisartan Glucuronide beta-glucuronidase | H2O + Telmisartan Glucuronide → D-glucuronate + H+ + Telmisartan | cytosol | - | 536231_5_640_56_peg | -
Tolcapone N-Acetyl Amino Glucuronide beta-glucuronidase | H2O + Tolcapone-N-acetyl Amino Glucuronide → D-glucuronate + Tolcapone-N-acetyl Amino Metabolite | cytosol | - | 536231_5_640_56_peg | -
Tolcapone Amine Glucuronide beta-glucuronidase | H2O + Tolcapone Amine Glucuronide → D-glucuronate + Tolcapone Amine Derivative | cytosol | - | 536231_5_640_56_peg | -
Tolcapone 3-Beta-D-Glucuronide beta-glucuronidase | H2O + Tolcapone 3-Beta-D-glucuronide → D-glucuronate + Tolcapone | cytosol | - | 536231_5_640_56_peg | -
Tempol 1-O-Glucuronide And 4-O-Glucoside beta-glucuronidase | H2O + Tempol 1-O-Glucuronide And 4-O-Glucoside → D-glucuronate + H+ + Tempol 4-O-Glucoside | cytosol | - | 536231_5_640_56_peg | -
Tempol 4-O-Glucuronide beta-glucuronidase | H2O + Tempol 4-O-Glucuronide → D-glucuronate + H+ + Tempol Hydroxylamine | cytosol | - | 536231_5_640_56_peg | -
Thiomethyl-sulphoxide-acetaminophen-glucuronide beta-glucuronidase | H2O + Thiomethyl-sulphoxide-acetaminophen-glucuronide → D-glucuronate + Thiomethyl-sulphoxide-conjugate-acetaminophen | cytosol | - | 536231_5_640_56_peg | -

Genes: 536231_5_1601_peg, 536231_5_2602_peg, 536231_5_642_9_peg, 536231_5_652_8_peg, 536231_5_640_56_peg